Pathway: Styrene degradation - Salmonella enterica subsp. enterica serovar Typhimurium 138736
KEGG pathway seni00643
Organism: Salmonella enterica subsp. enterica serovar Typhimurium 138736 (Prokaryotes > Bacteria > Enterobacteria > Salmonella)
The steps and any description are KEGG's general ones. This genome's genes are matched to them by orthology.
Class: Metabolism > Xenobiotics biodegradation and metabolism

## Reactions
- 4-Maleylacetoacetate <=> 4-Fumarylacetoacetate (R03181, EC 5.2.1.2). Catalysed by maleylacetoacetate isomerase: CY43_11705.
- Phenylacetaldehyde => Phenylacetic acid. Phenylacetaldehyde + NAD+ + H2O <=> Phenylacetic acid + NADH + H+ (R02536, EC 1.2.1.39). Catalysed by phenylacetaldehyde dehydrogenase: CY43_16310.
